Path2Models BMID000000142093: Ascorbate and aldarate metabolism
Organism: Escherichia coli O104:H4 (strain 2011C-3493)
14 reactions and 21 genes.
The model assigns no subsystems; reactions are grouped by the KEGG pathway of their KEGG reaction, so a group may be only a fragment of its pathway. Arrows are two-way because the pipeline did not curate directions.

1. L-ribulose-5-phosphate 4-epimerase (MNXR4588_i), EC 5.1.3.4
   D-xylulose 5-phosphate(2-) ⇌ L-ribulose 5-phosphate(2-)  (intracellular)
   Genes: O3K_00935 or O3K_21250 or O3K_22650
   KEGG R05850

2. L-ribulose-5-phosphate 3-epimerase (MNXR5347_i), EC 5.-.-.-, 5.1.3.1, 5.1.3.22
   L-xylulose 5-phosphate(2-) ⇌ L-ribulose 5-phosphate(2-)  (intracellular)
   Genes: O3K_00940 or O3K_22655
   KEGG R03244

3. 3-Dehydro-L-gulonate:NADP+ 2-oxidoreductase (MNXR5409_i), EC 1.1.1.130
   H(+) + NADPH + 2,3-diketogulonate ⇌ NADP(+) + 3-dehydro-L-gulonate  (intracellular)
   Genes: O3K_00975
   KEGG R02639

4. ATP:3-dehydro-L-gulonate 6-phosphotransferase (MNXR165_i), EC 2.7.1.53
   H(+) + 3-dehydro-L-gulonate 6-phosphate + ADP ⇌ ATP + 3-dehydro-L-gulonate  (intracellular)
   Genes: O3K_00950
   KEGG R07127

5. 3-Dehydro-L-gulonate:NAD+ 2-oxidoreductase (MNXR1722_i), EC 1.1.1.130
   H(+) + NADH(2-) + 2,3-diketogulonate ⇌ 3-dehydro-L-gulonate + NAD(+)  (intracellular)
   Genes: O3K_00975
   KEGG R02637

6. UDP-glucose:NAD+ 6-oxidoreductase (MNXR24865_i), EC 1.1.1.22
   H2O + UDP-D-glucose(2-) + 2 NAD(+) ⇌ 3 H(+) + 2 NADH(2-) + UDP-alpha-D-glucuronate(3-)  (intracellular)
   Genes: O3K_09275
   KEGG R00286

7. R07671 (MNXR60472_i), EC 2.7.1.69
   ascorbate + Protein N(pi)-phospho-L-histidine ⇌ Protein histidine + L-ascorbate-6-phosphate  (intracellular)
   Genes: O3K_20920 or O3K_22170 or O3K_22175 or O3K_22180 or O3K_22665 or O3K_22670 or O3K_22675
   KEGG R07671

8. R07677 (MNXR30752_i), EC 3.1.1.-
   H2O + L-ascorbate-6-phosphate ⇌ H(+) + 3-dehydro-L-gulonate 6-phosphate  (intracellular)
   Genes: O3K_22680
   KEGG R07677

9. 3-dehydro-L-gulonate-6-phosphate carboxy-lyase (MNXR3177_i), EC 4.1.1.85
   H(+) + 3-dehydro-L-gulonate 6-phosphate ⇌ L-xylulose 5-phosphate(2-) + CO(2)  (intracellular)
   Genes: O3K_00945 or O3K_22660
   KEGG R07125

10. R03277 (MNXR6097_i), EC 4.1.2.20
   pyruvate + 2-hydroxy-3-oxopropanoate ⇌ 2-dehydro-3-deoxy-D-glucarate(2-)  (intracellular)
   Genes: O3K_03315
   KEGG R03277

11. D-glucarate hydro-lyase (MNXR17798_i), EC 4.2.1.40
   H2O + 2-dehydro-3-deoxy-D-glucarate(2-) ⇌ D-glucarate  (intracellular)
   Genes: O3K_05575
   KEGG R08056

12. D-Glucarate hydro-lyase (MNXR2675_i), EC 4.2.1.40
   H2O + 5-dehydro-4-deoxy-D-glucarate(2-) ⇌ D-glucarate  (intracellular)
   Genes: O3K_05575
   KEGG R02752

13. 5-Dehydro-4-deoxy-D-glucarate tartronate-semialdehyde-lyase (MNXR2674_i), EC 4.1.2.20
   pyruvate + 2-hydroxy-3-oxopropanoate ⇌ 5-dehydro-4-deoxy-D-glucarate(2-)  (intracellular)
   Genes: O3K_03315
   KEGG R02754

14. galactarate hydro-lyase (5-dehydro-4-deoxy-D-glucarate-forming) (MNXR2498_i), EC 4.2.1.42
   H2O + 5-dehydro-4-deoxy-D-glucarate(2-) ⇌ D-galactarate  (intracellular)
   Genes: O3K_03305
   KEGG R05608